4-hydroxy-2(1H)-quinolone biosynthesis in an organism or community that the file does not name
Subsystem of PJ (cumbof/muODE), a genome-scale metabolic model of an organism or community that the file does not name. It holds 4 reactions and 2 genes.

1. chorismate pyruvate-lyase (amino-accepting; anthranilate-forming), EC 4.1.3.27
   NH3 + Chorismate => H2O + H+ + Pyruvate + Anthranilate  (cytosol)
   Genes: CP102285_1_627

2. Anthranilate:CoA ligase (AMP-forming), EC 6.2.1.32
   ATP + CoA + Anthranilate => PPi + AMP + Anthranilyl-CoA  (cytosol)
   Genes: CP102285_1_23

3. Chorismate pyruvate-lyase (amino-accepting), EC 4.1.3.27
   L-Glutamine + Chorismate => H+ + Pyruvate + L-Glutamate + Anthranilate  (cytosol)
   Genes: CP102285_1_627

4. N-Methylanthranilate:CoA ligase (AMP-forming), EC 6.2.1.32
   ATP + CoA + N-Methylanthranilate => PPi + AMP + N-Methylanthraniloyl-CoA  (cytosol)
   Genes: CP102285_1_23